Th2_Cell_SpecificModel (HelikarLab/COMO): Glycine, serine, alanine, and threonine metabolism
Organism: Homo sapiens
12 reactions and 11 genes.

- Acetyl Coenzyme A + L-Homoserine -> Acetylhomoserine + CoA + H+ in the mitochondrion. Acetylation of Homoserine, no gene assigned. metabolome data: actyl-threonine in blood. Similar activity as EC 2.3.1.1 - amino-acid N-acetyltransferase, localization in mitochondrial. One proton added to product side for mass and charge balance.
- L-Serine + 5,6,7,8-Tetrahydrofolate <-> Glycine + H2O + 5,10-Methylenetetrahydrofolate in the mitochondrion. Glycine Hydroxymethyltransferase, Reversible, Mitochondrial (EC 2.1.2.1), encoded by SHMT2 or SHMT1.
- Glycine + H+ + Succinyl Coenzyme A -> 5-Amino-4-Oxopentanoate + CO2 + CoA in the mitochondrion. 5-Aminolevulinate Synthase (EC 2.3.1.37), encoded by ALAS2 or GCAT or ALAS1.
- Acetyl Coenzyme A + Glycine -> Acetyl-Glycine + CoA + H+ in the mitochondrion. Acetylation of Glycine, no gene assigned. metabolome data: actylglycine in blood. Similar activity as EC 2.3.1.1 - amino-acid N-acetyltransferase, localization in mitochondrial. One proton added to product side for mass and charge balancing.
- Glycine + H2O + Oxygen -> Glyoxylate + Hydrogen Peroxide + Ammonium in the peroxisome. Glycine Oxidase, Perixosomal (EC 1.4.3.19, 1.4.3.3), no gene assigned.
- L-Threonine -> Acetaldehyde + Glycine in the cytoplasm. HMR_4284 (EC 3.1.1.13), no gene assigned.
- 3-Phospho-D-Glycerate + NAD+ -> 3-Phosphonatooxypyruvate + H+ + NADH in the cytoplasm. Phosphoglycerate Dehydrogenase (EC 1.1.1.95), encoded by PHGDH.
- 3-Phosphonatooxypyruvate + L-Glutamate -> 2-Oxoglutarate + O-Phospho-L-Serine in the cytoplasm. Phosphoserine Transaminase (EC 2.6.1.52), encoded by PSAT1.
- H2O + O-Phospho-L-Serine -> Orthophosphate + L-Serine in the cytoplasm. Phosphoserine Phosphatase (L-Serine) (EC 3.1.3.3), encoded by PSPHP1 or PSPH.
- Acetyl Coenzyme A + L-Threonine -> Acetyl-Threonine + CoA + H+ in the mitochondrion. Acetylation of Threonine, no gene assigned. metabolome data: actyl-threonine in blood. Similar activity as EC 2.3.1.1 - amino-acid N-acetyltransferase, localization in mitochondrial. One proton added to product side for mass and charge balance.
- L-Threonine -> 2-Oxobutanoate + Ammonium in the cytoplasm. L-Threonine Deaminase (EC 4.3.1.19), encoded by SDS or SDSL. Previous EC number: 4.2.1.16. New EC number 4.3.1.19. Can't enter this....
- 2-Oxobutanoate + CoA + NAD+ -> CO2 + NADH + Propanoyl Coenzyme A in the cytoplasm. 2-Oxobutanoate Dehydrogenase, Cytosolic (EC 1.2.7.2), no gene assigned. as shown in Lehninger (4th ed.) for threonine degradation MM

Genes: ALAS2, GCAT, ALAS1, SHMT2, SHMT1, PHGDH, PSAT1, PSPHP1, PSPH, SDS, SDSL